# Cardiolipin Biosynthesis CL(i-14:0/i-17:0/a-15:0/a-13:0) (SMP0063301, PW064260)

Organism: Homo sapiens
Category: Disease

## Summary
Cardiolipin (CL) is an important component of the inner mitochondrial membrane where it constitutes about 20% of the total lipid composition. It is essential for the optimal function of numerous enzymes that are involved in mitochondrial energy metabolism. (Wikipedia) Cardiolipin biosynthesis occurs mainly in the mitochondria, but there also exists an alternative synthesis route for CDP-diacylglycerol that takes place in the endoplasmic reticulum. This second route may supplement this pathway. All membrane-localized enzymes are coloured dark green in the image. First, dihydroxyacetone phosphate (or glycerone phosphate) from glycolysis is used by the cytosolic enzyme glycerol-3-phosphate dehydrogenase [NAD(+)] to synthesize sn-glycerol 3-phosphate. Second, the mitochondrial outer membrane enzyme glycerol-3-phosphate acyltransferase esterifies an acyl-group to the sn-1 position of sn-glycerol 3-phosphate to form 1-acyl-sn-glycerol 3-phosphate (lysophosphatidic acid or LPA). Third, the enzyme 1-acyl-sn-glycerol-3-phosphate acyltransferase converts LPA into phosphatidic acid (PA or 1,2-diacyl-sn-glycerol 3-phosphate) by esterifying an acyl-group to the sn-2 position of the glycerol backbone. PA is then transferred to the inner mitochondrial membrane to continue cardiolipin synthesis. Fourth, magnesium-dependent phosphatidate cytidylyltransferase catalyzes the conversion of PA into CDP-diacylglycerol. Fifth, CDP-diacylglycerol--glycerol-3-phosphate 3-phosphatidyltransferase synthesizes phosphatidylglycerophosphate (PGP). Sixth, phosphatidylglycerophosphatase and protein-tyrosine phosphatase dephosphorylates PGP to form phosphatidylglycerol (PG). Last, cardiolipin synthase catalyzes the synthesis of cardiolipin by transferring a phosphatidyl group from a second CDP-diacylglycerol to PG. It requires a divalent metal cation cofactor. Newly synthesized cardiolipins undergo remodeling, a process carried out by the enzyme tafazzin. A mutated tafazzin gene disrupts this post-synthetic remodeling and causes Barth syndrome (BTHS), an X-linked human disease (PMID: 16973164). BTHS patients seem to lack acyl specificity and consequently, many potential cardiolipin species can exist (PMID: 16226238).

## Steps
1. NADH + Dihydroxyacetone phosphate + Hydrogen Ion => NAD + Glycerol 3-phosphate; enzyme: Glycerol-3-phosphate dehydrogenase [NAD(+)], cytoplasmic (GPD1)
2. Isotetradecanoyl-CoA + Glycerol 3-phosphate => Coenzyme A + LPA(i-14:0/0:0); enzyme: Glycerol-3-phosphate acyltransferase 1, mitochondrial (GPAM)
3. LPA(i-14:0/0:0) + Isoheptadecanoyl-CoA => Coenzyme A + PA(i-14:0/i-17:0); enzyme: 1-acyl-sn-glycerol-3-phosphate acyltransferase epsilon (AGPAT5)
4. Cytidine triphosphate + PA(i-14:0/i-17:0) => CDP-DG(i-14:0/i-17:0) + Pyrophosphate; enzyme: Phosphatidate cytidylyltransferase 2 (CDS2); EC 2.7.7.41
5. CDP-DG(i-14:0/i-17:0) + Glycerol 3-phosphate => Cytidine monophosphate + PGP(i-14:0/i-17:0); enzyme: CDP-diacylglycerol--glycerol-3-phosphate 3-phosphatidyltransferase, mitochondrial (PGS1); EC 2.7.8.5
6. PGP(i-14:0/i-17:0) + Water => PG(i-14:0/i-17:0) + Phosphate; enzyme: Phosphatidylglycerophosphatase and protein-tyrosine phosphatase 1 (PTPMT1)
7. PG(i-14:0/i-17:0) + CDP-DG(a-15:0/a-13:0) => Cytidine monophosphate + CL(i-14:0/i-17:0/a-15:0/a-13:0); enzyme: Cardiolipin synthase (CRLS1)

## Linked pathways
Glycolysis via Dihydroxyacetone phosphate

## Proteins
Phosphatidate cytidylyltransferase 2 (CDS2, O95674); Cardiolipin synthase (CRLS1, Q9UJA2); CDP-diacylglycerol--glycerol-3-phosphate 3-phosphatidyltransferase, mitochondrial (PGS1, Q32NB8); Glycerol-3-phosphate acyltransferase 1, mitochondrial (GPAM, Q9HCL2); Glycerol-3-phosphate dehydrogenase [NAD(+)], cytoplasmic (GPD1, P21695); Phosphatidylglycerophosphatase and protein-tyrosine phosphatase 1 (PTPMT1, Q8WUK0); 1-acyl-sn-glycerol-3-phosphate acyltransferase epsilon (AGPAT5, Q9NUQ2)

## Metabolites
CDP-DG(a-15:0/a-13:0); CDP-DG(i-14:0/i-17:0); CL(i-14:0/i-17:0/a-15:0/a-13:0); Coenzyme A; Cytidine monophosphate; Cytidine triphosphate; Dihydroxyacetone phosphate; Glycerol 3-phosphate; Hydrogen Ion; Isoheptadecanoyl-CoA; Isotetradecanoyl-CoA; LPA(i-14:0/0:0); NAD; NADH; PA(i-14:0/i-17:0); PG(i-14:0/i-17:0); PGP(i-14:0/i-17:0); Phosphate; Pyrophosphate; Water

## References
PMID 16678169, PMID 21173190, PMID 22409430, PMID 18238778, PMID 16460752, PMID 24549054, PMID 7772607, PMID 14702039, PMID 17974005